One subsystem of B_thetaiotaomicron_VPI5482 (cumbof/muODE), a genome-scale metabolic model of an organism or community that the file does not name: 8 reactions and 7 genes.

reaction | equation | compartment | EC | gene rule | PMID
chorismate pyruvate-lyase (amino-accepting; anthranilate-forming) | NH3 + Chorismate → Pyruvate + H+ + H2O + Anthranilate | cytosol | 4.1.3.27 | NC_004663_1_541 | -
N-(5-Phospho-D-ribosyl)anthranilate:pyrophosphate phosphoribosyl-transferase | PRPP + Anthranilate → H+ + PPi + N-5-phosphoribosyl-anthranilate | cytosol | 2.4.2.18 | NC_004663_1_539 | -
N-(5-Phospho-beta-D-ribosyl)anthranilate ketol-isomerase | N-5-phosphoribosyl-anthranilate ⇌ 1-(2-carboxyphenylamino)-1-deoxyribulose 5-phosphate | cytosol | 5.3.1.24 | NC_004663_1_537 | -
1-(2-Carboxyphenylamino)-1-deoxy-D-ribulose-5-phosphate carboxy-lyase(cyclizing) | H+ + 1-(2-carboxyphenylamino)-1-deoxyribulose 5-phosphate → CO2 + H2O + Indoleglycerol phosphate | cytosol | 4.1.1.48 | NC_004663_1_538 | -
(1S,2R)-1-C-(indol-3-yl)glycerol 3-phosphate D-glyceraldehyde-3-phosphate-lyase | Indoleglycerol phosphate ⇌ indol + Glyceraldehyde3-phosphate | cytosol | 4.2.1.20 | (NC_004663_1_4781 or NC_004663_1_542) and NC_004663_1_536 | -
L-serine hydro-lyase (adding indole; L-tryptophan-forming) | L-Serine + indol → H2O + L-Tryptophan | cytosol | 4.2.1.20 | (NC_004663_1_4781 or NC_004663_1_542) and NC_004663_1_536 | -
L-serine hydro-lyase [adding 1-C-(indol-3-yl)glycerol 3-phosphate; L-tryptophan and glyceraldehyde-3-phosphate-forming] | L-Serine + Indoleglycerol phosphate → H2O + L-Tryptophan + Glyceraldehyde3-phosphate | cytosol | 4.2.1.20 | (NC_004663_1_4781 or NC_004663_1_542) and NC_004663_1_536 | -
Chorismate pyruvate-lyase (amino-accepting) | L-Glutamine + Chorismate → Pyruvate + H+ + L-Glutamate + Anthranilate | cytosol | 4.1.3.27 | NC_004663_1_541 | -

Subsystem: TRPSYN-PWY2